flavin biosynthesis III (fungi) in Limosilactobacillus vaginalis DSM 5837 = ATCC 49540
Subsystem of Generated by homology with MetaCyc database (JunGeng/Microbiota-D3), a genome-scale metabolic model of Limosilactobacillus vaginalis DSM 5837 = ATCC 49540. It holds 3 reactions and 2 genes.

reaction | equation | compartment | EC | gene rule | PMID
5-amino-6-(5-phospho-D-ribitylamino)uracil phosphatase | 5-amino-6-(5-phospho-D-ribitylamino)uracil + H2O -> 5-amino-6-(D-ribitylamino)uracil + phosphate | system | 3.1.3.104 | N4627_RS04820 [WP_040531202.1] | -
riboflavin kinase | ATP + riboflavin -> ADP + FMN + H+ | system | 2.7.1.26 | WP_040531100.1 | -
FAD synthetase;FMN adenylyltransferase | ATP + FMN + H+ -> FAD + diphosphate | system | 2.7.7.2 | WP_040531100.1 | -

Genes: WP_040531100.1, N4627_RS04820